L_pla_gurobi (Anna-cell/mimeco): Riboflavin metabolism
Organism: an organism or community that the file does not name
3 reactions and 3 genes.
The model file names no subsystems; reactions are grouped by the subsystem or pathway that their identifiers have in BiGG, VMH, KEGG or MetaCyc, so a group may be only a fragment of its pathway.

- FMN C17H19N4O9P + H2O => Phosphate + Riboflavin C17H20N4O6 in the cytosol. Acid phosphatase (FMN) (EC 3.1.3.102, 3.1.3.2), encoded by WP_022638220.1.
- GTP + 3 H2O => 2 5 Diamino 6 hydroxy 4 5 phosphoribosylamino pyrimidine + Formate + 2 H+ + Diphosphate in the cytosol. GTP cyclohydrolase II, encoded by WP_022638016.1.
- 2 5 Diamino 6 hydroxy 4 5 phosphoribosylamino pyrimidine + H2O + H+ => 5-Amino-6-(5'-phosphoribosylamino)uracil + Ammonium in the cytosol. Diaminohydroxyphosphoribosylaminopyrimidine deaminase, encoded by WP_013355480.1.